One subsystem of filtered-Reactions.tbl (DriesClose/Validation-PaRMMoSaHN), a genome-scale metabolic model of an organism or community that the file does not name: 6 reactions and 2 genes.

reaction | equation | compartment | EC | gene rule | PMID
4-hydroxybenzaldehyde:NAD+ oxidoreductase | H2O + NAD + p-Hydroxybenzaldehyde <-> 2 H+ + NADH + 4-Hydroxybenzoate | cytosol | 1.2.1.28 | - | -
Benzaldehyde:NAD+ oxidoreductase | H2O + NAD + Benzaldehyde <-> 2 H+ + NADH + Benzoate | cytosol | 1.2.1.28 | KMAKEL_18435 or KMAKEL_18440 | -
p-Methylbenzaldehyde:NADP+ oxidoreductase | H2O + NADP + p-Tolualdehyde <-> 2 H+ + NADPH + Toluate | cytosol | 1.2.1.7 | KMAKEL_18435 or KMAKEL_18440 | -
rxn03934 | H2O + NADP + o-Tolualdehyde <-> 2 H+ + NADPH + o-Toluate | cytosol | 1.2.1.7 | KMAKEL_18435 or KMAKEL_18440 | -
rxn03935 | H2O + NADP + m-Tolualdehyde <-> 2 H+ + NADPH + m-toluate | cytosol | 1.2.1.7 | KMAKEL_18435 or KMAKEL_18440 | -
3-hydroxybenzaldehyde:NAD+ oxidoreductase | H2O + NAD + 3-Hydroxybenzaldehyde <-> 2 H+ + NADH + 3-Hydroxybenzoate | cytosol | 1.2.1.28 | - | -

Subsystem: 1,4-dimethylbenzene degradation to 4-methylbenzoate